One subsystem of AGORA2 Streptococcus pneumoniae ST556, a genome-scale metabolic model of Streptococcus pneumoniae ST556, version 2.01: 8 reactions and 9 genes.

1. L-alanine dehydrogenase, EC 1.4.1.1
   L-alanine + H2O + NAD+ -> H+ + NADH + Ammonium + Pyruvate  (cytosol)
   Genes: 1130804.3.1278.peg or 1130804.3.1279.peg or 1130804.3.1280.peg

2. Alanine Racemase, EC 5.1.1.1
   L-alanine <-> D-alanine  (cytosol)
   Genes: 1130804.3.1652.peg

3. D-alanine--D-alanine ligase (EC 6.3.2.4)
   2 D-alanine + ATP -> ADP + D-Alanyl-D-alanine + H+ + phosphate  (cytosol)

4. Argininosuccinate Lyase, EC 4.3.2.1
   N(omega)-(L-Arginino)succinate <-> L-arginine + Fumarate  (cytosol)
   Genes: 1130804.3.136_25.peg

5. Argininosuccinate Synthase, EC 6.3.4.5
   L-aspartate + ATP + L-citrulline -> AMP + N(omega)-(L-Arginino)succinate + H+ + Diphosphate  (cytosol)
   Genes: 1130804.3.191_23.peg

6. asparagine synthetase, EC 6.3.1.1
   L-aspartate + ATP + Ammonium -> AMP + L-asparagine + H+ + Diphosphate  (cytosol)
   Genes: 1130804.3.1930.peg

7. L-Asparagine Amidohydrolase / Cyanoamino Acid Metabolism / Nitrogen Metabolism Ec:3.5.1.1 Ec:3.5.1.38
   L-asparagine + H2O -> L-aspartate + Ammonium  (cytosol)
   Genes: 1130804.3.1957_15.peg

8. Aspartate Transaminase, EC 2.6.1.1
   2-Oxoglutarate + L-aspartate <-> L-glutamate + Oxaloacetate  (cytosol)
   Genes: 1130804.3.1501.peg

Genes: 1130804.3.1278.peg, 1130804.3.1279.peg, 1130804.3.1280.peg, 1130804.3.1652.peg, 1130804.3.136_25.peg, 1130804.3.191_23.peg, 1130804.3.1930.peg, 1130804.3.1501.peg, 1130804.3.1957_15.peg

Subsystem: Alanine and aspartate metabolism